SRR22360839_bin.14 (ParkinsonLab/Chicken_microbiome): L-lysine degradation X
Organism: an organism or community that the file does not name
4 reactions and 4 genes.

1. 3-aminopropanal:NAD+ oxidoreductase (rxn00653_c0), EC 1.2.1.5
   2 H+ + NADH + beta-Alanine ⇌ H2O + NAD + 3-Aminopropanal  (cytosol)
   Genes: k141_126325_3345_1924

2. glutarate-semialdehyde:NAD+ oxidoreductase (rxn01729_c0), EC 1.2.1.20
   H2O + NAD + 5-Oxopentanoate ⇌ 2 H+ + NADH + Glutarate  (cytosol)
   Genes: k141_126325_3360_1996

3. 4-aminobutanal:NAD+ 1-oxidoreductase (rxn01851_c0), EC 1.2.1.19, 1.5.1.35
   H2O + NAD + 4-Aminobutanal → 2 H+ + NADH + GABA  (cytosol)
   Genes: k141_126325_3366_1960

4. 1-pyrroline dehydrogenase (rxn13788_c0), EC 1.2.1.19, 1.5.1.35
   2 H2O + NAD + 1-Pyrroline → 2 H+ + NADH + GABA  (cytosol)
   Genes: k141_126325_3345_1930